One subsystem of KBase model GCF_000444875.1, a genome-scale metabolic model of Streptomyces collinus Tu 365: 63 reactions and 69 genes.
The model file names no subsystems; reactions are grouped by the subsystem or pathway that their identifiers have in BiGG, VMH, KEGG or MetaCyc, so a group may be only a fragment of its pathway.

- H2O + Guanosine 3',5'-bis(diphosphate) → PPi + GDP in the cytosol. guanosine-3',5'-bis(diphosphate) 3'-diphosphohydrolase (EC 3.1.7.2), encoded by B446_RS13870.
- ATP + AMP + H+ ⇌ 2 ADP in the cytosol. ATP:AMP phosphotransferase (EC 2.7.4.3), encoded by B446_RS22275.
- H+ + 5'-Phosphoribosyl-4-carboxy-5-aminoimidazole → CO2 + AIR in the cytosol. 1-(5-Phospho-D-ribosyl)-5-amino-4-imidazolecarboxylate carboxy-lyase (EC 4.1.1.21), encoded by (B446_RS15860 and B446_RS15855) or B446_RS15860 or B446_RS15855.
- ATP + 5'-Phosphoribosylformylglycinamidine ⇌ ADP + Phosphate + H+ + AIR in the cytosol. 2-(Formamido)-N1-(5-phosphoribosyl)acetamidine cyclo-ligase (ADP-forming) (EC 6.3.3.1), encoded by B446_RS18385.
- H2O + dGMP → Phosphate + Deoxyguanosine in the cytosol. 2'-Deoxyguanosine 5'-monophosphate phosphohydrolase (EC 3.1.3.5), encoded by B446_RS18035.
- Phosphate + Deoxyguanosine ⇌ Guanine + deoxyribose-1-phosphate in the cytosol. Deoxyguanosine:orthophosphate ribosyltransferase (EC 2.4.2.1, 2.4.2.4), encoded by B446_RS23175.
- Phosphate + Guanosine ⇌ Guanine + Ribose 1-phosphate in the cytosol. guanosine:phosphate alpha-D-ribosyltransferase (EC 2.4.2.1, 2.4.2.15), encoded by B446_RS23175.
- PRPP + Guanine → PPi + H+ + GMP in the cytosol. GMP:diphosphate 5-phospho-alpha-D-ribosyltransferase (EC 2.4.2.22, 2.4.2.7, 2.4.2.8), encoded by B446_RS20770 or B446_RS19960.
- H2O + GMP → Phosphate + Guanosine in the cytosol. Guanosine 5'-monophosphate phosphohydrolase (EC 3.1.3.5), encoded by B446_RS18035.
- H2O + Guanosine ⇌ D-Ribose + Guanine in the cytosol. Guanosine ribohydrolase (EC 3.2.2.1, 3.2.2.8), encoded by B446_RS19735.
- H2O + Adenosine ⇌ D-Ribose + Adenine in the cytosol. Adenosine ribohydrolase (EC 3.2.2.1, 3.2.2.7, 3.2.2.8), encoded by B446_RS19735.
- H2O + Xanthosine ⇌ D-Ribose + XAN in the cytosol. Xanthosine ribohydrolase (EC 3.2.2.1, 3.2.2.8), encoded by B446_RS19735.
- H2O + Inosine ⇌ D-Ribose + HYXN in the cytosol. Inosine ribohydrolase (EC 3.2.2.1, 3.2.2.2, 3.2.2.8), encoded by B446_RS19735.
- PRPP + HYXN → PPi + H+ + IMP in the cytosol. IMP:diphosphate phospho-D-ribosyltransferase (EC 2.4.2.8), encoded by B446_RS20770.
- GTP + L-Aspartate + IMP → Phosphate + GDP + 2 H+ + Adenylosuccinate in the cytosol. IMP:L-aspartate ligase (GDP-forming) (EC 6.3.4.4), encoded by B446_RS20180.
- Adenylosuccinate ⇌ AMP + Fumarate in the cytosol. N6-(1,2-dicarboxyethyl)AMP AMP-lyase (fumarate-forming) (EC 4.3.2.2), encoded by B446_RS06490.
- SAICAR ⇌ H+ + Fumarate + AICAR in the cytosol. 1-(5'-Phosphoribosyl)-5-amino-4-(N-succinocarboxamide)-imidazole AMP-lyase (EC 4.3.2.2), encoded by B446_RS06490.
- 10-Formyltetrahydrofolate + AICAR ⇌ Tetrahydrofolate + FAICAR in the cytosol. 10-Formyltetrahydrofolate:5'-phosphoribosyl-5-amino-4-imidazolecarboxamide formyltransferase (EC 2.1.2.3), encoded by B446_RS22720.
- 10-Formyltetrahydrofolate + GAR ⇌ H+ + Tetrahydrofolate + N-Formyl-GAR in the cytosol. 10-Formyltetrahydrofolate:5'-phosphoribosylglycinamide formyltransferase (EC 2.1.2.2), encoded by B446_RS22715.
- H2O + ATP + L-Glutamine + N-Formyl-GAR → ADP + Phosphate + L-Glutamate + H+ + 5'-Phosphoribosylformylglycinamidine in the cytosol. 5'-Phosphoribosylformylglycinamide:L-glutamine amido-ligase (ADP-forming) (EC 6.3.5.3), encoded by B446_RS18405 and B446_RS18415 and B446_RS18410.
- H2O + IMP ⇌ FAICAR in the cytosol. IMP 1,2-hydrolase (decyclizing) (EC 2.1.2.3, 3.5.4.10), encoded by B446_RS22720.
- H2O + IMP → Phosphate + Inosine in the cytosol. Inosine 5'-monophosphate phosphohydrolase (EC 3.1.3.5, 3.1.3.99), encoded by B446_RS18035.
- Phosphate + Inosine ⇌ HYXN + Ribose 1-phosphate in the cytosol. inosine:phosphate alpha-D-ribosyltransferase (EC 2.4.2.1, 2.4.2.15), encoded by B446_RS23175.
- H2O + NAD + HYXN ⇌ NADH + H+ + XAN in the cytosol. hypoxanthine:NAD+ oxidoreductase (EC 1.17.1.4), encoded by B446_RS31425 or (B446_RS05175 and B446_RS29075 and B446_RS15330) or (B446_RS29065 and B446_RS05180 and B446_RS15340) or (B446_RS05175 and B446_RS29070 and B446_RS15335).
- H2O + NAD + XAN → NADH + H+ + Urate in the cytosol. xanthine:NAD+ oxidoreductase (EC 1.1.1.204, 1.17.1.4), encoded by B446_RS31425 or (B446_RS05180 and B446_RS29075 and B446_RS15335 and B446_RS29065 and B446_RS29070 and B446_RS05175 and B446_RS15330 and B446_RS15340).
- H2O + O2 + Urate ⇌ H2O2 + 5-Hydroxyisourate in the cytosol. Urate:oxygen oxidoreductase (EC 1.7.3.3), encoded by B446_RS22910.
- PRPP + XAN → PPi + H+ + XMP in the cytosol. XMP:pyrophosphate phosphoribosyltransferase (EC 2.4.2.22, 2.4.2.8), encoded by B446_RS20770 or B446_RS19960.
- H2O + ATP + L-Glutamine + XMP → PPi + AMP + L-Glutamate + 3 H+ + GMP in the cytosol. Xanthosine-5'-phosphate:L-glutamine amido-ligase (AMP-forming) (EC 6.3.5.2), encoded by B446_RS22575.
- ATP + H+ + GMP ⇌ ADP + GDP in the cytosol. ATP:GMP phosphotransferase (EC 2.7.4.8), encoded by B446_RS07560.
- H2O + XMP → Phosphate + Xanthosine in the cytosol. Xanthosine 5'-phosphate phosphohydrolase (EC 3.1.3.5), encoded by B446_RS18035.
- Phosphate + Xanthosine ⇌ XAN + Ribose 1-phosphate in the cytosol. Xanthosine:orthophosphate ribosyltransferase (EC 2.4.2.-, 2.4.2.1), encoded by B446_RS23175.
- Phosphate + Adenosine ⇌ Adenine + Ribose 1-phosphate in the cytosol. Adenosine:phosphate alpha-D-ribosyltransferase (EC 2.4.2.1), encoded by B446_RS23175.
- PRPP + Adenine → PPi + AMP + H+ in the cytosol. AMP:diphosphate phospho-D-ribosyltransferase (EC 2.4.2.7, 2.4.2.8), encoded by B446_RS07730.
- Phosphate + Deoxyadenosine ⇌ Adenine + deoxyribose-1-phosphate in the cytosol. Deoxyadenosine:orthophosphate ribosyltransferase (EC 2.4.2.1), encoded by B446_RS23175.
- Phosphate + Deoxyinosine ⇌ HYXN + deoxyribose-1-phosphate in the cytosol. Deoxyinosine:orthophosphate ribosyltransferase (EC 2.4.2.1, 2.4.2.4), encoded by B446_RS23175.
- H2O + NAD + IMP ⇌ NADH + H+ + XMP in the cytosol. IMP:NAD+ oxidoreductase (EC 1.1.1.205), encoded by B446_RS05710 and B446_RS05195 and B446_RS36030 and B446_RS07500 and B446_RS05725 and B446_RS22500.
- H2O + H+ + Guanine → NH3 + XAN in the cytosol. Guanine aminohydrolase (EC 3.5.4.3), encoded by B446_RS29280.
- H2O + Allantoate ⇌ Urea + Ureidoglycolate in the cytosol. Allantoate amidinohydrolase (EC 3.5.3.4), encoded by B446_RS29395.
- H2O + 2 H+ + Urea → CO2 + 2 NH3 in the cytosol. Urea amidohydrolase (EC 3.5.1.5), encoded by (B446_RS26020 and B446_RS06375 and B446_RS06370 and B446_RS06380 and B446_RS26015) or (B446_RS06360 and B446_RS06355 and B446_RS06365).
- 5-Hydroxy-2-oxo-4-ureido-2,5-dihydro-1H-imidazole-5-carboxylate → CO2 + (R)-Allantoin in the cytosol. rxn04457, no gene assigned.
- H2O + L-Glutamine + PRPP → PPi + L-Glutamate + H+ + 5-Phosphoribosylamine in the cytosol. 5-phosphoribosylamine:diphosphate phospho-alpha-D-ribosyltransferase (glutamate-amidating) (EC 2.4.2.14), encoded by B446_RS18390.
- ATP + Glycine + 5-Phosphoribosylamine → ADP + Phosphate + H+ + GAR in the cytosol. 5-Phospho-D-ribosylamine:glycine ligase (ADP-forming) (EC 6.3.4.13), encoded by B446_RS18475.
- ATP + GDP ⇌ ADP + GTP in the cytosol. ATP:GDP phosphotransferase (EC 2.7.4.6), encoded by B446_RS13805.
- H2O + AMP → Phosphate + Adenosine in the cytosol. Adenosine 5'-monophosphate phosphohydrolase (EC 3.1.3.5), encoded by B446_RS18035.
- ATP + Adenosine ⇌ ADP + AMP + H+ in the cytosol. ATP:adenosine 5'-phosphotransferase (EC 2.7.1.20, 2.7.1.74), encoded by B446_RS11245.
- H2O + H+ + Adenosine → NH3 + Inosine in the cytosol. Adenosine aminohydrolase (EC 3.5.4.4), encoded by B446_RS13115 and B446_RS04440 and B446_RS26665 and B446_RS23100 and B446_RS22050.
- ATP + H+ + dGMP ⇌ ADP + dGDP in the cytosol. ATP:(d)GMP phosphotransferase (EC 2.7.4.12, 2.7.4.8), encoded by B446_RS07560.
- ATP + dGDP ⇌ ADP + dGTP in the cytosol. ATP:dGDP phosphotransferase (EC 2.7.4.6), encoded by B446_RS13805.
- ATP + L-Aspartate + 5'-Phosphoribosyl-4-carboxy-5-aminoimidazole → ADP + Phosphate + H+ + SAICAR in the cytosol. 1-(5-Phosphoribosyl)-5-amino-4-carboxyimidazole:L-aspartate ligase (ADP-forming) (EC 6.3.2.6), encoded by B446_RS18460.
- ATP + IDP ⇌ ADP + ITP in the cytosol. ATP:IDP phosphotransferase (EC 2.7.4.6), encoded by B446_RS13805.
- H2O + ADPribose → AMP + 2 H+ + ribose-5-phosphate in the cytosol. ADPribose ribophosphohydrolase (EC 3.6.1.-, 3.6.1.13, 3.6.1.21), encoded by B446_RS31095 and B446_RS09140.
- ADP + trdrd → H2O + dADP + trdox in the cytosol. 2'-Deoxyadenosine 5'-diphosphate:oxidized-thioredoxin 2'-oxidoreductase (EC 1.17.4.1), encoded by B446_RS24725 or B446_RS24730.
- ATP + H+ + dAMP ⇌ ADP + dADP in the cytosol. ATP:dAMP phosphotransferase (EC 2.7.4.11, 2.7.4.3), encoded by B446_RS22275.
- ATP + dADP ⇌ ADP + dATP in the cytosol. ATP:dADP phosphotransferase (EC 2.7.4.6), encoded by B446_RS13805.
- ATP + Sulfate ⇌ PPi + APS in the cytosol. ATP:sulfate adenylyltransferase (EC 2.7.7.4), encoded by B446_RS28805 or B446_RS28800.
- ATP + APS ⇌ ADP + 3-phosphoadenylylsulfate + H+ in the cytosol. ATP:adenylylsulfate 3'-phosphotransferase (EC 2.7.1.25), encoded by B446_RS28810.
- ATP + GTP ⇌ AMP + 2 H+ + Guanosine 5'-triphosphate,3'-diphosphate in the cytosol. ATP:GTP 3'-diphosphotransferase (EC 2.7.6.5), encoded by B446_RS07720 and B446_RS27245.
- ATP → PPi + H+ + cAMP in the cytosol. ATP diphosphate-lyase (cyclizing; 3',5'-cyclic-AMP-forming) (EC 4.6.1.1), encoded by (B446_RS13775 and B446_RS19415) or (B446_RS13775 and B446_RS19415).
- H2O + 2',3'-Cyclic AMP → H+ + 3'-AMP in the cytosol. 2',3'-Cyclic AMP 3'-nucleotidohydrolase (EC 3.1.4.16), encoded by B446_RS20190 and B446_RS10465.
- H2O + 2',3'-Cyclic GMP → H+ + Gp in the cytosol. 2',3'-Cyclic GMP 3'-nucleotidohydrolase (EC 3.1.4.16), encoded by B446_RS20190 and B446_RS10465.
- H2O + dAMP → Phosphate + Deoxyadenosine in the cytosol. 2'-Deoxyadenosine 5'-monophosphate phosphohydrolase (EC 3.1.3.5), encoded by B446_RS18035.
- H2O + H+ + Deoxyadenosine → NH3 + Deoxyinosine in the cytosol. Deoxyadenosine aminohydrolase (EC 3.5.4.4), encoded by B446_RS13115 and B446_RS04440 and B446_RS26665 and B446_RS23100 and B446_RS22050.
- GDP + trdrd → H2O + dGDP + trdox in the cytosol. 2'-Deoxyguanosine 5'-diphosphate:oxidized-thioredoxin 2'-oxidoreductase (EC 1.17.4.1), encoded by B446_RS24725 or B446_RS24730.

Genes: B446_RS20770, B446_RS23175, B446_RS06490, B446_RS31425, B446_RS05175, B446_RS29075, B446_RS15330, B446_RS29065, B446_RS05180, B446_RS15340, B446_RS29070, B446_RS15335, B446_RS22910, B446_RS28810, B446_RS13870, B446_RS22275, B446_RS18035, B446_RS15860, B446_RS15855, B446_RS22575, B446_RS29395, B446_RS19735, B446_RS07730, B446_RS18390, B446_RS13805, B446_RS20180, B446_RS07560, B446_RS19960, B446_RS18460, B446_RS22720, B446_RS31095, B446_RS09140, B446_RS18475, B446_RS24725, B446_RS24730, B446_RS28805, B446_RS28800, B446_RS07720, B446_RS27245, B446_RS13775, B446_RS19415, B446_RS26020, B446_RS06375, B446_RS06370, B446_RS06380, B446_RS26015, B446_RS06360, B446_RS06355, B446_RS06365, B446_RS18385, B446_RS20190, B446_RS10465, B446_RS05710, B446_RS05195, B446_RS36030, B446_RS07500, B446_RS05725, B446_RS22500, B446_RS18405, B446_RS18415, B446_RS18410, B446_RS11245, B446_RS29280, B446_RS22715, B446_RS13115, B446_RS04440, B446_RS26665, B446_RS23100, B446_RS22050

Subsystem: Purine metabolism